AGORA2 Bacteroides stercoris ATCC 43183: Fatty acid oxidation
Organism: Bacteroides stercoris ATCC 43183
3 reactions and 4 genes.

reaction | equation | compartment | EC | gene rule | PMID
Acetyl Coenzyme A Carboxylase | Acetyl-CoA + ATP + Bicarbonate => ADP + proton + Malonyl-CoA + hydrogenphosphate | cytosol | 6.4.1.2 | 449673.7.peg.899 | -
Malonyl Coenzyme A-Acp Transacylase | acyl carrier protein + Malonyl-CoA <=> Coenzyme A + Malonyl-[acyl-carrier protein] | cytosol | 2.3.1.85 | 449673.7.peg.1194 | -
Acetyl Coenzyme A Acp Transacylase | acyl carrier protein + Acetyl-CoA <=> Acetyl-ACP + Coenzyme A | cytosol | 2.3.1.38 | 449673.7.peg.2167 and 449673.7.peg.3409 | -